Selenocompound metabolism in Dielma fastidiosa
Subsystem of 1034346.9 (emmamglass/ProbioticsAndWomensHealth), a genome-scale metabolic model of Dielma fastidiosa. It holds 7 reactions and 21 genes.
The model file names no subsystems; reactions are grouped by the subsystem or pathway that their identifiers have in BiGG, VMH, KEGG or MetaCyc, so a group may be only a fragment of its pathway.
Identifiers like kpf:IX53_01560 are KEGG genes, often of other species, which seem to stand in for this genome's matching genes.

- Selenocystathionine + H2O <=> Selenohomocysteine + NH3 + Pyruvate in the cytosol. Selenocystathionine L-homocysteine-lyase (deaminating) (EC 4.4.1.8), encoded by kpf:IX53_01560 or tta:Theth_1508 or fia:NA23_01565 or cmiu:B1H56_13670.
- 5-Methyltetrahydropteroyltri-L-glutamate + Selenohomocysteine <=> Tetrahydropteroyltri-L-glutamate + Selenomethionine in the cytosol. 5-methyltetrahydropteroyltri-L-glutamate:L-selenohomocysteine Se-methyltransferase (EC 2.1.1.13, 2.1.1.14), encoded by daa:AKL17_2636.
- Selenomethionine + H2O <=> Methaneselenol + NH3 + 2-Oxobutyrate in the cytosol. Selenomethionine methanethiol-lyase (deaminating) (EC 4.4.1.1, 4.4.1.11), encoded by cbi:CLJ_B0032.
- Methylselenic acid + 2 NADPH + 3 H+ <=> Methaneselenol + 2 H2O + 2 NADP in the cytosol. methaneselenol:NADP+ oxidoreductase (EC 1.8.1.9), encoded by erb:A4V01_20830 or sphz:E3D81_00260 or tfa:BW733_11380 or erm:EYR00_05055 or cno:NT01CX_1159.
- Selenophosphate + L-Seryl-tRNA(Sec) <=> L-Selenocysteinyl-tRNA(Sec) + Phosphate + 2 H+ in the cytosol. Selenocysteine synthase (EC 2.9.1.1), encoded by cdc:CD196_3455 or ful:C4N20_09230.
- 3 NADPH + Selenite + 4 H+ <=> 3 NADP + Selenide + 3 H2O in the cytosol. Hydrogen selenide:NADP+ oxidoreductase (EC 1.8.1.-, 1.8.1.9), encoded by erb:A4V01_20830 or sphz:E3D81_00260 or tfa:BW733_11380 or erm:EYR00_05055 or cno:NT01CX_1159.
- Selenate + ATP <=> PPi + Adenylylselenate in the cytosol. ATP:selenate adenylyltransferase (EC 2.7.7.4), encoded by fer:FNB15_04195 or ctyk:CTK_C12920 or aol:S58_11700 or bcee:V568_102001 or rpd:RPD_1153 or ttm:Tthe_1587 or trb:HB776_07385 or pmob:HG718_01310.